AGORA2 Ruminococcaceae nov ERR1022311: Pentose and glucuronate interconversions
Organism: Ruminococcaceae nov ERR1022311
10 reactions and 10 genes.

- L-arabinose <=> L-Ribulose in the cytosol. L-arabinose isomerase (EC 5.3.1.4), encoded by ERR1022311.contigs.RAST.CDS.2640. MetaNetX MNXR5440.
- D-glucuronate <=> D-Fructuronate in the cytosol. glucuronate isomerase (D-glucuronate) (EC 5.3.1.12), encoded by ERR1022311.contigs.RAST.CDS.1889. MetaNetX MNXR2849.
- D-Mannonate + Nicotinamide adenine dinucleotide <=> D-Fructuronate + proton + Nicotinamide adenine dinucleotide - reduced in the cytosol. Mannonate oxidoreductase (EC 1.1.1.57), encoded by ERR1022311.contigs.RAST.CDS.214. MetaNetX MNXR3421.
- D-Galacturonate <=> D-Tagaturonate in the cytosol. glucuronate isomerase (D-galacturonate) (EC 5.3.1.12), encoded by ERR1022311.contigs.RAST.CDS.1889. MetaNetX MNXR84894.
- D-Altronate + Nicotinamide adenine dinucleotide <=> proton + Nicotinamide adenine dinucleotide - reduced + D-Tagaturonate in the cytosol. tagaturonate reductase (EC 1.1.1.58), encoded by ERR1022311.contigs.RAST.CDS.1717. MetaNetX MNXR4977.
- proton + (R)-lactaldehyde + Nicotinamide adenine dinucleotide phosphate - reduced <=> (R)-propane-1,2-diol + Nicotinamide adenine dinucleotide phosphate in the cytosol. Lacaldehyde reductase (R-propane-1,2-diol forming), NADPH (EC 1.1.1.21), encoded by ERR1022311.contigs.RAST.CDS.917. MetaNetX MNXR15079.
- D-Mannonate => 2-Dehydro-3-deoxy-D-gluconate + Water in the cytosol. D-mannonate hydrolyase (EC 4.2.1.8), encoded by ERR1022311.contigs.RAST.CDS.880. MetaNetX MNXR3617.
- 2-Dehydro-3-deoxy-D-gluconate + ATP => 2-Dehydro-3-deoxy-D-gluconate 6-phosphate + ADP + proton in the cytosol. 2-dehydro-3-deoxygluconokinase (EC 2.7.1.178, 2.7.1.45), encoded by ERR1022311.contigs.RAST.CDS.1171 or ERR1022311.contigs.RAST.CDS.2003.
- L-Ribulose 5-phosphate <=> D-xylulose 5-phosphate(2-) in the cytosol. L-ribulose-phosphate 4-epimerase (EC 5.1.3.4), encoded by ERR1022311.contigs.RAST.CDS.1660. MetaNetX MNXR4588.
- ATP + L-xylulose <=> ADP + proton + L-Xylulose 1-phosphate in the cytosol. Rhamnulokinase (EC 2.7.1.5), encoded by ERR1022311.contigs.RAST.CDS.2614. MetaNetX MNXR73818.